iPau21_Payne2021 (morganskim2/GEMCM_2026): Fatty acid biosynthesis (part 1 of 2)
Organism: Pseudomonas aeruginosa UCBPP-PA14
147 reactions and 20 genes.

1. (3R)-3-Hydroxydecanoyl-[acyl-carrier-protein]:NADP+ oxidoreductase, EC 1.1.1.100, 2.3.1.85, 2.3.1.86
   NADP + (R)-3-Hydroxydecanoyl-[acyl-carrier protein] ⇌ NADPH + H+ + 3-oxodecanoyl-acp  (default)
   Genes: fabA [PA14_43680]

2. (3R)-3-Hydroxybutanoyl-[acyl-carrier protein]:NADP+ oxidoreductase, EC 1.1.1.100, 2.3.1.85, 2.3.1.86
   NADP + (R)-3-Hydroxybutanoyl-[acyl-carrier protein] ⇌ NADPH + H+ + Acetoacetyl-ACP  (default)
   Genes: fabG [PA14_25660]
   Note: *JAB 06/20/14 - cleaned up GPR (was (PA2967 or (PA1827 or PA4148 or PA4162 or PA3106 or PA4786 or PA5524)), don't see need for generic reductases) - redox curation, PA2967 is fabG, nadp specific

3. (3R)-3-Hydroxyhexanoyl-[acyl-carrier-protein]:NADP+ oxidoreductase, EC 1.1.1.100, 2.3.1.85, 2.3.1.86
   NADP + D-3-Hydroxyhexanoyl-[acp] ⇌ NADPH + H+ + 3-Oxohexanoyl-[acp]  (default)
   Genes: fabG [PA14_25660]
   Note: *JAB 06/20/14 - cleaned up GPR (was (PA2967 or (PA1827 or PA4148 or PA4162 or PA3106 or PA4786 or PA5524)), don't see need for generic reductases) - redox curation, PA2967 is fabG, nadp specific

4. (3R)-3-Hydroxyoctanoyl-[acyl-carrier-protein]:NADP+ oxidoreductase, EC 1.1.1.100, 2.3.1.85, 2.3.1.86
   NADP + (R)-3-Hydroxyoctanoyl-[acyl-carrier protein] ⇌ NADPH + H+ + 3-oxooctanoyl-acp  (default)
   Genes: fabG [PA14_25660]
   Note: *JAB 06/20/14 - cleaned up GPR (was (PA2967 or (PA1827 or PA4148 or PA4162 or PA3106 or PA4786 or PA5524)), don't see need for generic reductases) - redox curation, PA2967 is fabG, nadp specific

5. (3R)-3-Hydroxypalmitoyl-[acyl-carrier-protein]:NADP+ oxidoreductase, EC 1.1.1.100, 2.3.1.85, 2.3.1.86
   NADP + R-3-hydroxypalmitoyl-acyl-carrierprotein- ⇌ NADPH + H+ + 3-oxohexadecanoyl-acp  (default)
   Genes: fabG [PA14_25660]
   Note: *JAB 06/22/14 - PA2967 is fabG (nadp specific)

6. (3R)-3-Hydroxydodecanoyl-[acyl-carrier-protein]:NADP+ oxidoreductase, EC 1.1.1.100, 2.3.1.85, 2.3.1.86
   NADP + D-3-Hydroxydodecanoyl-[acp] ⇌ NADPH + H+ + 3-oxododecanoyl-acp  (default)
   Genes: fabG [PA14_25660]
   Note: *JAB 06/20/14 - cleaned up GPR (was (PA2967 or (PA1827 or PA4148 or PA4162 or PA3106 or PA4786 or PA5524)), don't see need for generic reductases) - redox curation, PA2967 is fabG, nadp specific

7. 3R)-3-Hydroxytetradecanoyl-[acyl-carrier-protein]:NADP+ oxidoreductase, EC 1.1.1.100, 2.3.1.85, 2.3.1.86
   NADP + HMA ⇌ NADPH + H+ + 3-oxotetradecanoyl-acp  (default)
   Genes: fabG [PA14_25660]
   Note: *JAB 06/22/14 - PA2967 is fabG (nadp specific)

8. 2,4-dienoyl-CoA reductase (C8), EC 1.3.1.34
   NADPH + H+ + trans,trans-2,3,4,5-tetradehydroacyl-CoA (C8) ⇌ NADP + Trans-2,3-didehydroacyl-CoA (C8)  (default)
   Genes: fadH1 [PA14_24170] or fadH2 [PA14_63640]
   Evidence: PMID 2361950
   Note: *JAB 06/30/14 - Imamura et al. 1990. indicates NADPH dependence

9. (3R)-3-Hydroxybutanoyl-[acyl-carrier-protein] hydro-lyase, EC 2.3.1.85, 2.3.1.86, 4.2.1.58, 4.2.1.60, 4.2.1.61
   D-3-Hydroxydodecanoyl-[acp] ⇌ H2O + (2E)-Dodecenoyl-[acp]  (default)
   Genes: fabZ [PA14_17190] or fabA [PA14_43680]

10. Enoyl-[acyl-carrier-protein] reductase (NADPH) (n-C12:0), EC 1.3.1.10, 2.3.1.85, 2.3.1.86
   NADPH + H+ + (2E)-Dodecenoyl-[acp] → NADP + Dodecanoyl-ACP  (default)
   Genes: PA14_45430
   Note: *JAB 06/29/14 - reference from PGD to nadp specificity; *JAB 12/12/13 - req. for cpd15531[c] synthesis, direct translation from Burk for lipid pathway GPRs, needs curation based on literature, originally (BCAL2689 - 1e-62) or (BCAL1425 - no match geq1e-30)

11. S-2-hydroxylauroyl-ACP synthase
   0.5 O2 + Dodecanoyl-ACP → 2-hydroxydodecanoyl-[acyl-carrier protein]  (default)
   Genes: lpxO1 [PA14_58550] or lpxO2 [PA14_52150]
   Note: *JAB 04/02/14 - made forward to prevent O2 generation in anaerobic conditions; *ASB 03/28/14 - tentative subsystem assignment

12. Dodecanoyl-[acyl-carrier-protein]:malonyl-[acyl-carrier-protein]  C-acyltransferase, EC 2.3.1.41, 2.3.1.85, 2.3.1.86, 2.3.1.179, 2.3.1.180
   H+ + Dodecanoyl-ACP + Malonyl-acyl-carrierprotein- → CO2 + 3-oxotetradecanoyl-acp + ACP  (default)
   Genes: fabB [PA14_43690]

13. Acetyl-CoA ACP transacylase, EC 2.3.1.179, 2.3.1.180, 2.3.1.38, 2.3.1.41, 2.3.1.85, 2.3.1.86
   Acetyl-CoA + ACP ⇌ CoA + Acetyl-ACP  (default)
   Genes: (fabH2 [PA14_20950] and fabF2 [PA14_46490]) or (fabF1 [PA14_25690] and fabH2 [PA14_20950])
   Note: *JAB 12/12/13 - req. for cpd15531[c] synthesis, direct translation from Burk for lipid pathway GPRs, needs curation based on literature, originally from iPY1537: PA3333 leq BCAL0992 (1e-55),PA2965 leq BCAL0996 (1e-128), PA1373 leq BCAL2874 and BCAL2878))

14. Beta-ketoacyl-ACP synthase, EC 2.3.1.179, 2.3.1.180, 2.3.1.41, 2.3.1.85, 2.3.1.86
   H+ + Malonyl-acyl-carrierprotein- + Acetyl-ACP → CO2 + Acetoacetyl-ACP + ACP  (default)
   Genes: PA14_68360 or fabF1 [PA14_25690] or fabB [PA14_43690]

15. 12-methyl-tetra-decanoyl-ACP:[acyl-carrier-protein] transferase, EC 2.3.1.0
   CoA + 12-methyl-tetra-decanoyl-ACP + H+ ⇌ fa4coa + ACP  (default)
   Genes: fabD [PA14_25650]
   Note: *JAB 12/19/13 - fatty acid and lipid pathways from Burk mods, GPRs double checked by JAB

16. 12-methyl-tridecanoyl-ACP:[acyl-carrier-protein] transferase, EC 2.3.1.0
   CoA + 12-methyl-tridecanoyl-ACP + H+ ⇌ fa1coa + ACP  (default)
   Genes: fabD [PA14_25650]
   Note: *JAB 12/19/13 - fatty acid and lipid pathways from Burk mods, GPRs double checked by JAB

17. 13-methyl-tetra-decanoyl-ACP:[acyl-carrier-protein] transferase, EC 2.3.1.0
   CoA + 13-methyl-tetra-decanoyl-ACP + H+ ⇌ fa3coa + ACP  (default)
   Genes: fabD [PA14_25650]
   Note: *JAB 12/19/13 - fatty acid and lipid pathways from Burk mods, GPRs double checked by JAB

18. 14-methyl-hexa-decanoyl-ACP:[acyl-carrier-protein] transferase, EC 2.3.1.0
   CoA + 14-methyl-hexa-decanoyl-ACP + H+ ⇌ fa12coa + ACP  (default)
   Genes: fabD [PA14_25650]
   Note: *JAB 12/19/13 - fatty acid and lipid pathways from Burk mods, GPRs double checked by JAB

19. 14-methyl-pentadecanoyl-ACP:[acyl-carrier-protein] transferase, EC 2.3.1.0
   CoA + 14-methyl-pentadecanoyl-ACP + H+ ⇌ fa6coa + ACP  (default)
   Genes: fabD [PA14_25650]
   Note: *JAB 12/19/13 - fatty acid and lipid pathways from Burk mods, GPRs double checked by JAB

20. 15-methyl-hexa-decanoyl-ACP:[acyl-carrier-protein] transferase, EC 2.3.1.0
   CoA + 15-methyl-hexa-decanoyl-ACP + H+ ⇌ fa11coa + ACP  (default)
   Genes: fabD [PA14_25650]
   Note: *JAB 12/19/13 - fatty acid and lipid pathways from Burk mods, GPRs double checked by JAB

21. 2-methylbutanoyl-CoA:[acyl-carrier-protein] transferase, EC 2.3.1.0
   2-Methylbutyryl-CoA + ACP ⇌ CoA + 2-methylbutyryl-ACP + H+  (default)
   Genes: fabD [PA14_25650]
   Note: *JAB 12/19/13 - fatty acid and lipid pathways from Burk mods, GPRs double checked by JAB

22. 4-methyl-3-oxo-hexanoyl-ACP:malonyl-[acyl-carrier-protein] C-acyltransferase (decarboxylating), EC 2.3.1.0
   H+ + Malonyl-acyl-carrierprotein- + 2-methylbutyryl-ACP → CO2 + ACP + 4-methyl-3-oxo-hexanoyl-ACP  (default)
   Genes: fabB [PA14_43690]
   Note: *JAB 12/19/13 - fatty acid and lipid pathways from Burk mods, GPRs double checked by JAB

23. 2-methylpropionyl-CoA:[acyl-carrier-protein] transferase, EC 2.3.1.0
   Isobutyryl-CoA + ACP ⇌ CoA + isobutyryl-ACP + H+  (default)
   Genes: fabD [PA14_25650]
   Note: *JAB 12/19/13 - fatty acid and lipid pathways from Burk mods, GPRs double checked by JAB

24. 2-methylpropionyl-ACP:malonyl-[acyl-carrier-protein] C-acyltransferase (decarboxylating), EC 2.3.1.0
   H+ + Malonyl-acyl-carrierprotein- + isobutyryl-ACP → CO2 + ACP + 4-methyl-3-oxo-pentanoyl-ACP  (default)
   Genes: fabB [PA14_43690]
   Note: *JAB 12/19/13 - fatty acid and lipid pathways from Burk mods, GPRs double checked by JAB

25. 3-methylbutanoyl-CoA:[acyl-carrier-protein] transferase, EC 2.3.1.0
   Isovaleryl-CoA + ACP ⇌ CoA + isovaleryl-ACP + H+  (default)
   Genes: fabD [PA14_25650]
   Note: *JAB 12/19/13 - fatty acid and lipid pathways from Burk mods, GPRs double checked by JAB

26. 3-methylbutanoyl-ACP:malonyl-[acyl-carrier-protein] C-acyltransferase (decarboxylating), EC 2.3.1.0
   H+ + Malonyl-acyl-carrierprotein- + isovaleryl-ACP → CO2 + ACP + 5-methyl-3-oxo-hexanoyl-ACP  (default)
   Genes: fabB [PA14_43690]
   Note: *JAB 12/19/13 - fatty acid and lipid pathways from Burk mods, GPRs double checked by JAB

27. hexadecanoyl-ACP:[acyl-carrier-protein] transferase, EC 2.3.1.2
   CoA + hexadecanoyl-acp ⇌ Palmitoyl-CoA + ACP  (default)
   Genes: fabD [PA14_25650]
   Note: *JAB 12/19/13 - fatty acid and lipid pathways from Burk mods, GPRs double checked by JAB

28. Malonyl-CoA-ACP transacylase, EC 2.3.1.0, 2.3.1.39, 2.3.1.85, 2.3.1.86
   Malonyl-CoA + ACP ⇌ CoA + Malonyl-acyl-carrierprotein-  (default)
   Genes: fabD [PA14_25650]

29. 3-oxoacyl-[acyl-carrier-protein] synthase (n-C18:1), EC 2.3.1.41
   H+ + Malonyl-acyl-carrierprotein- + Hexadecenoyl-ACP → CO2 + ACP + 3-oxo-cis-vacc-11-enoyl-[acyl-carrier protein]  (default)
   Genes: (fabH2 [PA14_20950] and fabF2 [PA14_46490]) or (fabF1 [PA14_25690] and fabH2 [PA14_20950])
   Note: *JAB 12/13/13 - req. for cpd15534[c] synthesis, direct translation from Burk for lipid pathway GPRs, needs curation based on literature, switched rPY00158 for rxn08002, originally PA3333 leq BCAL0992 (1e-55),PA2965 leq BCAL0996 (1e-128), PA1373 leq BCAL2874 and BCAL2878))

30. stearyl-ACP:[acyl-carrier-protein] transferase, EC 2.3.1.3
   CoA + Octodecanoyl-ACP + H+ ⇌ strcoa + ACP  (default)
   Genes: fabD [PA14_25650]
   Note: *JAB 12/19/13 - fatty acid and lipid pathways from Burk mods, GPRs double checked by JAB

31. tetradecanoyl-ACP:[acyl-carrier-protein] transferase, EC 2.3.1.1
   CoA + Myristoyl-ACP + H+ ⇌ Myristoyl-CoA + ACP  (default)
   Genes: fabD [PA14_25650]
   Note: *JAB 12/19/13 - fatty acid and lipid pathways from Burk mods, GPRs double checked by JAB

32. 3-oxoacyl-[acyl-carrier-protein] reductase (n-C18:1), EC 1.1.1.100
   NADPH + H+ + 3-oxo-cis-vacc-11-enoyl-[acyl-carrier protein] ⇌ NADP + (R)-3-hydroxy-cis-vacc-11-enoyl-[acyl-carrier protein]  (default)
   Genes: fabG [PA14_25660]
   Note: *JAB 12/13/13 - req. for cpd15534[c] synthesis, direct translation from Burk for lipid pathway GPRs, needs curation based on literature, switched rPY00157 for rxn07993, originally (BCAL0846 - PA2967, 1e-35, fabG) or (BCAL0994 - PA2967, 2e-75, fabG) or (BCAL1151 - PA4089, 1e-29, not included) or (BCAL1425 - PA2142, 5e-28, not included) or (BCAL2386 - PA1344, 4e-31) or (BCAL2624 - PA1649, 5e-34) or (BCAL2689 - PA1470, 1e-62) or (BCAM0640 - PA2967, 3e-24) or (BCAM1625 - PA1649, 4e-19) or (BCAM1949 - PA1827, 9e-65) or (BCAM2001 - PA4089, 4e-62, 3-ketoacyl-ACP reductase) or (BCAM2283 - PA5521, 1e-2

33. 3-hydroxyacyl-[acyl-carrier-protein] dehydratase (n-C18:1), EC 4.2.1.0
   (R)-3-hydroxy-cis-vacc-11-enoyl-[acyl-carrier protein] ⇌ H2O + trans-3-cis-11-vacceoyl-[acyl-carrier protein]  (default)
   Genes: fabZ [PA14_17190]
   Note: *JAB 12/13/13 - req. for cpd15534[c] synthesis, direct translation from Burk for lipid pathway GPRs, needs curation based on literature, switched rPY00156 for rxn07980, originally BCAL2080 - 4e-28

34. Malonyl-ACP decarboxylase, EC 2.3.1.39, 2.3.1.85, 2.3.1.86, 4.1.1.87
   H+ + Malonyl-acyl-carrierprotein- → CO2 + Acetyl-ACP  (default)
   Genes: fabF2 [PA14_46490] or fabF1 [PA14_25690]

35. 10-methyl-dodecanoyl-ACP:malonyl-[acyl-carrier-protein] C-acyltransferase (decarboxylating), EC 2.3.1.0
   H+ + Malonyl-acyl-carrierprotein- + 10-methyl-dodecanoyl-ACP → CO2 + ACP + 12-methyl-3-oxo-tetra-decanoyl-ACP  (default)
   Genes: fabB [PA14_43690]
   Note: *JAB 12/19/13 - fatty acid and lipid pathways from Burk mods, GPRs double checked by JAB

36. 12-methyl-3-oxo-tetra-decanoyl-ACP:NADP+ oxidoreductase, EC 1.1.1.0
   NADPH + H+ + 12-methyl-3-oxo-tetra-decanoyl-ACP ⇌ NADP + 12-methyl-3-hydroxy-tetra-decanoyl-ACP  (default)
   Genes: fabG [PA14_25660]
   Note: *JAB 02/19/14 - PA2967 is fabG (nadp specific), PA4389 is not annotated but a good match to PA2967 and apparently essential. Removing PA4389 for now because PA2967 is the canonical gene performing this function and has been studied, Other genes removed include: (PA1827) or (PA4089) or (PA2142) or (PA5524) *JAB 12/19/13 - fatty acid and lipid pathways from Burk mods, GPRs double checked by JAB

37. 12-methyl-3-hydroxy-tetra-decanoyl-ACP hydro-lyase, EC 4.2.1.0
   12-methyl-3-hydroxy-tetra-decanoyl-ACP ⇌ H2O + 12-methyl-trans-tetra-dec-2-enoyl-ACP  (default)
   Genes: fabZ [PA14_17190]
   Note: *JAB 12/19/13 - fatty acid and lipid pathways from Burk mods, GPRs double checked by JAB

38. 12-methyl-trans-tetra-dec-2-enoyl-ACP:NAD+ oxidoreductase (A-specific), EC 1.3.1.0
   NADH + H+ + 12-methyl-trans-tetra-dec-2-enoyl-ACP → NAD + 12-methyl-tetra-decanoyl-ACP  (default)
   Genes: fabI [PA14_41170]
   Note: *JAB 06/22/14 - fabI (nad specific); JAB 12/19/13 - fatty acid and lipid pathways from Burk mods, GPRs double checked by JAB

39. 12-methyl-tetra-decanoyl-ACP:malonyl-[acyl-carrier-protein] C-acyltransferase (decarboxylating), EC 2.3.1.0
   H+ + Malonyl-acyl-carrierprotein- + 12-methyl-tetra-decanoyl-ACP → CO2 + ACP + 14-methyl-3-oxo-hexa-decanoyl-ACP  (default)
   Genes: fabB [PA14_43690]
   Note: *JAB 12/19/13 - fatty acid and lipid pathways from Burk mods, GPRs double checked by JAB

40. 14-methyl-3-oxo-hexa-decanoyl-ACP:NADP+ oxidoreductase, EC 1.1.1.0
   NADPH + H+ + 14-methyl-3-oxo-hexa-decanoyl-ACP ⇌ NADP + 14-methyl-3-hydroxy-hexa-decanoyl-ACP  (default)
   Genes: fabG [PA14_25660]
   Note: *JAB 02/19/14 - PA2967 is fabG (nadp specific), PA4389 is not annotated but a good match to PA2967 and apparently essential. Removing PA4389 for now because PA2967 is the canonical gene performing this function and has been studied, Other genes removed include: (PA1827) or (PA4089) or (PA2142) or (PA5524) *JAB 12/19/13 - fatty acid and lipid pathways from Burk mods, GPRs double checked by JAB

41. 14-methyl-3-hydroxy-hexa-decanoyl-ACP hydro-lyase, EC 4.2.1.0
   14-methyl-3-hydroxy-hexa-decanoyl-ACP ⇌ H2O + 14-methyl-trans-hexa-dec-2-enoyl-ACP  (default)
   Genes: fabZ [PA14_17190]
   Note: *JAB 12/19/13 - fatty acid and lipid pathways from Burk mods, GPRs double checked by JAB

42. 14-methyl-trans-hexa-dec-2-enoyl-ACP:NAD+ oxidoreductase (A-specific), EC 1.3.1.0
   NADH + H+ + 14-methyl-trans-hexa-dec-2-enoyl-ACP → NAD + 14-methyl-hexa-decanoyl-ACP  (default)
   Genes: fabI [PA14_41170]
   Note: *JAB 06/22/14 - fabI (nad specific); JAB 12/19/13 - fatty acid and lipid pathways from Burk mods, GPRs double checked by JAB

43. 10-methyl-undecanoyl-ACP:malonyl-[acyl-carrier-protein] C-acyltransferase (decarboxylating), EC 2.3.1.0
   H+ + Malonyl-acyl-carrierprotein- + 10-methyl-undecanoyl-ACP → CO2 + ACP + 12-methyl-3-oxo-tridecanoyl-ACP  (default)
   Genes: fabB [PA14_43690]
   Note: *JAB 12/19/13 - fatty acid and lipid pathways from Burk mods, GPRs double checked by JAB

44. 12-methyl-3-oxo-tridecanoyl-ACP:NADP+ oxidoreductase, EC 1.1.1.0
   NADPH + H+ + 12-methyl-3-oxo-tridecanoyl-ACP ⇌ NADP + 12-methyl-3-hydroxy-tridecanoyl-ACP  (default)
   Genes: fabG [PA14_25660]
   Note: *JAB 02/19/14 - PA2967 is fabG (nadp specific), PA4389 is not annotated but a good match to PA2967 and apparently essential. Removing PA4389 for now because PA2967 is the canonical gene performing this function and has been studied, Other genes removed include: (PA1827) or (PA4089) or (PA2142) or (PA5524) *JAB 12/19/13 - fatty acid and lipid pathways from Burk mods, GPRs double checked by JAB

45. 12-methyl-3-hydroxy-tridecanoyl-ACP hydro-lyase, EC 4.2.1.0
   12-methyl-3-hydroxy-tridecanoyl-ACP ⇌ H2O + 12-methyl-trans-tridec-2-enoyl-ACP  (default)
   Genes: fabZ [PA14_17190]
   Note: *JAB 12/19/13 - fatty acid and lipid pathways from Burk mods, GPRs double checked by JAB

46. 12-methyl-trans-tridec-2-enoyl-ACP:NAD+ oxidoreductase (A-specific), EC 1.3.1.0
   NADH + H+ + 12-methyl-trans-tridec-2-enoyl-ACP → NAD + 12-methyl-tridecanoyl-ACP  (default)
   Genes: fabI [PA14_41170]
   Note: *JAB 06/22/14 - fabI (nad specific); JAB 12/19/13 - fatty acid and lipid pathways from Burk mods, GPRs double checked by JAB

47. 12-methyl-tridecanoyl-ACP:malonyl-[acyl-carrier-protein] C-acyltransferase (decarboxylating), EC 2.3.1.0
   H+ + Malonyl-acyl-carrierprotein- + 12-methyl-tridecanoyl-ACP → CO2 + ACP + 14-methyl-3-oxo-pentadecanoyl-ACP  (default)
   Genes: fabB [PA14_43690]
   Note: *JAB 12/19/13 - fatty acid and lipid pathways from Burk mods, GPRs double checked by JAB

48. 14-methyl-3-oxo-pentadecanoyl-ACP:NADP+ oxidoreductase, EC 1.1.1.0
   NADPH + H+ + 14-methyl-3-oxo-pentadecanoyl-ACP ⇌ NADP + 14-methyl-3-hydroxy-pentadecanoyl-ACP  (default)
   Genes: fabG [PA14_25660]
   Note: *JAB 02/19/14 - PA2967 is fabG (nadp specific), PA4389 is not annotated but a good match to PA2967 and apparently essential. Removing PA4389 for now because PA2967 is the canonical gene performing this function and has been studied, Other genes removed include: (PA1827) or (PA4089) or (PA2142) or (PA5524) *JAB 12/19/13 - fatty acid and lipid pathways from Burk mods, GPRs double checked by JAB

49. 14-methyl-3-hydroxy-pentadecanoyl-ACP hydro-lyase, EC 4.2.1.0
   14-methyl-3-hydroxy-pentadecanoyl-ACP ⇌ H2O + 14-methyl-trans-pentadec-2-enoyl-ACP  (default)
   Genes: fabZ [PA14_17190]
   Note: *JAB 12/19/13 - fatty acid and lipid pathways from Burk mods, GPRs double checked by JAB

50. 14-methyl-trans-pentadec-2-enoyl-ACP:NAD+ oxidoreductase (A-specific), EC 1.3.1.0
   NADH + H+ + 14-methyl-trans-pentadec-2-enoyl-ACP → NAD + 14-methyl-pentadecanoyl-ACP  (default)
   Genes: fabI [PA14_41170]
   Note: *JAB 06/22/14 - fabI (nad specific); JAB 12/19/13 - fatty acid and lipid pathways from Burk mods, GPRs double checked by JAB

51. 11-methyl-dodecanoyl-ACP:malonyl-[acyl-carrier-protein] C-acyltransferase (decarboxylating), EC 2.3.1.0
   H+ + Malonyl-acyl-carrierprotein- + 11-methyl-dodecanoyl-ACP → CO2 + ACP + 13-methyl-3-oxo-tetra-decanoyl-ACP  (default)
   Genes: fabB [PA14_43690]
   Note: *JAB 12/19/13 - fatty acid and lipid pathways from Burk mods, GPRs double checked by JAB

52. 13-methyl-3-oxo-tetra-decanoyl-ACP:NADP+ oxidoreductase, EC 1.1.1.0
   NADPH + H+ + 13-methyl-3-oxo-tetra-decanoyl-ACP ⇌ NADP + 13-methyl-3-hydroxy-tetra-decanoyl-ACP  (default)
   Genes: fabG [PA14_25660]
   Note: *JAB 02/19/14 - PA2967 is fabG (nadp specific), PA4389 is not annotated but a good match to PA2967 and apparently essential. Removing PA4389 for now because PA2967 is the canonical gene performing this function and has been studied, Other genes removed include: (PA1827) or (PA4089) or (PA2142) or (PA5524) *JAB 12/19/13 - fatty acid and lipid pathways from Burk mods, GPRs double checked by JAB

53. 13-methyl-3-hydroxy-tetra-decanoyl-ACP hydro-lyase, EC 4.2.1.0
   13-methyl-3-hydroxy-tetra-decanoyl-ACP ⇌ H2O + 13-methyl-trans-tetra-dec-2-enoyl-ACP  (default)
   Genes: fabZ [PA14_17190]
   Note: *JAB 12/19/13 - fatty acid and lipid pathways from Burk mods, GPRs double checked by JAB

54. 13-methyl-trans-tetra-dec-2-enoyl-ACP:NAD+ oxidoreductase (A-specific), EC 1.3.1.0
   NADH + H+ + 13-methyl-trans-tetra-dec-2-enoyl-ACP → NAD + 13-methyl-tetra-decanoyl-ACP  (default)
   Genes: fabI [PA14_41170]
   Note: *JAB 06/22/14 - fabI (nad specific); JAB 12/19/13 - fatty acid and lipid pathways from Burk mods, GPRs double checked by JAB

55. 13-methyl-tetra-decanoyl-ACP:malonyl-[acyl-carrier-protein] C-acyltransferase (decarboxylating), EC 2.3.1.0
   H+ + Malonyl-acyl-carrierprotein- + 13-methyl-tetra-decanoyl-ACP → CO2 + ACP + 15-methyl-3-oxo-hexa-decanoyl-ACP  (default)
   Genes: fabB [PA14_43690]
   Note: *JAB 12/19/13 - fatty acid and lipid pathways from Burk mods, GPRs double checked by JAB

56. 15-methyl-3-oxo-hexa-decanoyl-ACP:NADP+ oxidoreductase, EC 1.1.1.0
   NADPH + H+ + 15-methyl-3-oxo-hexa-decanoyl-ACP ⇌ NADP + 15-methyl-3-hydroxy-hexa-decanoyl-ACP  (default)
   Genes: fabG [PA14_25660]
   Note: *JAB 02/19/14 - PA2967 is fabG (nadp specific), PA4389 is not annotated but a good match to PA2967 and apparently essential. Removing PA4389 for now because PA2967 is the canonical gene performing this function and has been studied, Other genes removed include: (PA1827) or (PA4089) or (PA2142) or (PA5524) *JAB 12/19/13 - fatty acid and lipid pathways from Burk mods, GPRs double checked by JAB

57. 15-methyl-3-hydroxy-hexa-decanoyl-ACP hydro-lyase, EC 4.2.1.0
   15-methyl-3-hydroxy-hexa-decanoyl-ACP ⇌ H2O + 15-methyl-trans-hexa-dec-2-enoyl-ACP  (default)
   Genes: fabZ [PA14_17190]
   Note: *JAB 12/19/13 - fatty acid and lipid pathways from Burk mods, GPRs double checked by JAB

58. 15-methyl-trans-hexa-dec-2-enoyl-ACP:NAD+ oxidoreductase (A-specific), EC 1.3.1.0
   NADH + H+ + 15-methyl-trans-hexa-dec-2-enoyl-ACP → NAD + 15-methyl-hexa-decanoyl-ACP  (default)
   Genes: fabI [PA14_41170]
   Note: *JAB 06/22/14 - fabI (nad specific); JAB 12/19/13 - fatty acid and lipid pathways from Burk mods, GPRs double checked by JAB

59. 3-Oxooctodecanoyl-ACP:malonyl-[acyl-carrier-protein] C-acyltransferase (decarboxylating), EC 2.3.1.0
   H+ + hexadecanoyl-acp + Malonyl-acyl-carrierprotein- → CO2 + ACP + 3-Oxooctodecanoyl-ACP  (default)
   Genes: fabB [PA14_43690]
   Note: *JAB 12/19/13 - fatty acid and lipid pathways from Burk mods, GPRs double checked by JAB

60. 3-Hydroxyoctodecanoyl-ACP:NADP+ oxidoreductase, EC 1.1.1.0
   NADPH + H+ + 3-Oxooctodecanoyl-ACP ⇌ NADP + 3-Hydroxyoctodecanoyl-ACP  (default)
   Genes: fabG [PA14_25660]
   Note: *JAB 02/19/14 - PA2967 is fabG (nadp specific), PA4389 is not annotated but a good match to PA2967 and apparently essential. Removing PA4389 for now because PA2967 is the canonical gene performing this function and has been studied, Other genes removed include: (PA1827) or (PA4089) or (PA2142) or (PA5524) *JAB 12/19/13 - fatty acid and lipid pathways from Burk mods, GPRs double checked by JAB

61. trans-Octodec-2-enoyl-ACP hydro-lyase, EC 4.2.1.0
   3-Hydroxyoctodecanoyl-ACP ⇌ H2O + trans-Octodec-2-enoyl-ACP  (default)
   Genes: fabZ [PA14_17190]
   Note: *JAB 12/19/13 - fatty acid and lipid pathways from Burk mods, GPRs double checked by JAB

62. trans-Octodec-2-enoyl-ACP:NAD+ oxidoreductase (A-specific), EC 1.3.1.0
   NADH + H+ + trans-Octodec-2-enoyl-ACP → NAD + Octodecanoyl-ACP  (default)
   Genes: fabI [PA14_41170]
   Note: *JAB 06/22/14 - fabI (nad specific); JAB 12/19/13 - fatty acid and lipid pathways from Burk mods, GPRs double checked by JAB

63. 4-methyl-hexanoyl-ACP:malonyl-[acyl-carrier-protein] C-acyltransferase (decarboxylating), EC 2.3.1.0
   H+ + Malonyl-acyl-carrierprotein- + 4-methyl-hexanoyl-ACP → CO2 + ACP + 6-methyl-3-oxo-octanoyl-ACP  (default)
   Genes: fabB [PA14_43690]
   Note: *JAB 12/19/13 - fatty acid and lipid pathways from Burk mods, GPRs double checked by JAB

64. 6-methyl-3-oxo-octanoyl-ACP:NADP+ oxidoreductase, EC 1.1.1.0
   NADPH + H+ + 6-methyl-3-oxo-octanoyl-ACP ⇌ NADP + 6-methyl-3-hydroxy-octanoyl-ACP  (default)
   Genes: fabG [PA14_25660]
   Note: *JAB 02/19/14 - PA2967 is fabG (nadp specific), PA4389 is not annotated but a good match to PA2967 and apparently essential. Removing PA4389 for now because PA2967 is the canonical gene performing this function and has been studied, Other genes removed include: (PA1827) or (PA4089) or (PA2142) or (PA5524) *JAB 12/19/13 - fatty acid and lipid pathways from Burk mods, GPRs double checked by JAB

65. 6-methyl-3-hydroxy-octanoyl-ACP hydro-lyase, EC 4.2.1.0
   6-methyl-3-hydroxy-octanoyl-ACP ⇌ H2O + 6-methyl-trans-oct-2-enoyl-ACP  (default)
   Genes: fabZ [PA14_17190]
   Note: *JAB 12/19/13 - fatty acid and lipid pathways from Burk mods, GPRs double checked by JAB

66. 6-methyl-trans-oct-2-enoyl-ACP:NAD+ oxidoreductase (A-specific), EC 1.3.1.0
   NADH + H+ + 6-methyl-trans-oct-2-enoyl-ACP → NAD + 6-methyl-octanoyl-ACP  (default)
   Genes: fabI [PA14_41170]
   Note: *JAB 06/22/14 - fabI (nad specific); JAB 12/19/13 - fatty acid and lipid pathways from Burk mods, GPRs double checked by JAB

67. 6-methyl-octanoyl-ACP:malonyl-[acyl-carrier-protein] C-acyltransferase (decarboxylating), EC 2.3.1.0
   H+ + Malonyl-acyl-carrierprotein- + 6-methyl-octanoyl-ACP → CO2 + ACP + 8-methyl-3-oxo-decanoyl-ACP  (default)
   Genes: fabB [PA14_43690]
   Note: *JAB 12/19/13 - fatty acid and lipid pathways from Burk mods, GPRs double checked by JAB

68. 8-methyl-3-oxo-decanoyl-ACP:NADP+ oxidoreductase, EC 1.1.1.0
   NADPH + H+ + 8-methyl-3-oxo-decanoyl-ACP ⇌ NADP + 8-methyl-3-hydroxy-decanoyl-ACP  (default)
   Genes: fabG [PA14_25660]
   Note: *JAB 02/19/14 - PA2967 is fabG (nadp specific), PA4389 is not annotated but a good match to PA2967 and apparently essential. Removing PA4389 for now because PA2967 is the canonical gene performing this function and has been studied, Other genes removed include: (PA1827) or (PA4089) or (PA2142) or (PA5524) *JAB 12/19/13 - fatty acid and lipid pathways from Burk mods, GPRs double checked by JAB

69. 8-methyl-3-hydroxy-decanoyl-ACP hydro-lyase, EC 4.2.1.0
   8-methyl-3-hydroxy-decanoyl-ACP ⇌ H2O + 8-methyl-trans-dec-2-enoyl-ACP  (default)
   Genes: fabZ [PA14_17190]
   Note: *JAB 12/19/13 - fatty acid and lipid pathways from Burk mods, GPRs double checked by JAB

70. 8-methyl-trans-dec-2-enoyl-ACP:NAD+ oxidoreductase (A-specific), EC 1.3.1.0
   NADH + H+ + 8-methyl-trans-dec-2-enoyl-ACP → NAD + 8-methyl-decanoyl-ACP  (default)
   Genes: fabI [PA14_41170]
   Note: *JAB 06/22/14 - fabI (nad specific); JAB 12/19/13 - fatty acid and lipid pathways from Burk mods, GPRs double checked by JAB

71. 8-methyl-decanoyl-ACP:malonyl-[acyl-carrier-protein] C-acyltransferase (decarboxylating), EC 2.3.1.0
   H+ + Malonyl-acyl-carrierprotein- + 8-methyl-decanoyl-ACP → CO2 + ACP + 10-methyl-3-oxo-dodecanoyl-ACP  (default)
   Genes: fabB [PA14_43690]
   Note: *JAB 12/19/13 - fatty acid and lipid pathways from Burk mods, GPRs double checked by JAB

72. 10-methyl-3-oxo-dodecanoyl-ACP:NADP+ oxidoreductase, EC 1.1.1.0
   NADPH + H+ + 10-methyl-3-oxo-dodecanoyl-ACP ⇌ NADP + 10-methyl-3-hydroxy-dodecanoyl-ACP  (default)
   Genes: fabG [PA14_25660]
   Note: *JAB 02/19/14 - PA2967 is fabG (nadp specific), PA4389 is not annotated but a good match to PA2967 and apparently essential. Removing PA4389 for now because PA2967 is the canonical gene performing this function and has been studied, Other genes removed include: (PA1827) or (PA4089) or (PA2142) or (PA5524) *JAB 12/19/13 - fatty acid and lipid pathways from Burk mods, GPRs double checked by JAB